Pathway: Oxidative phosphorylation - Yersinia pestis D106004
KEGG pathway ypd00190
Organism: Yersinia pestis D106004 (Prokaryotes > Bacteria > Enterobacteria > Yersinia)
Projected from a reference pathway through KEGG orthologs, so not all of it need apply to this organism.
Class: Metabolism > Energy metabolism

## Reactions
- Succinate + Quinone => Fumarate + Hydroquinone. Quinone + Succinate <=> Hydroquinone + Fumarate (R02164, EC 1.3.5.1). Catalysed by succinate dehydrogenase flavoprotein subunit: sdhA (YPD4_0966); succinate dehydrogenase iron-sulfur subunit: sdhB (YPD4_0967); succinate dehydrogenase membrane anchor subunit: sdhD (YPD4_0965); succinate dehydrogenase flavoprotein subunit: frdA (YPD4_0312); succinate dehydrogenase iron-sulfur subunit: frdB (YPD4_0311); succinate dehydrogenase subunit C: frdC (YPD4_0310); succinate dehydrogenase subunit D: frdD (YPD4_0309).
- Ubiquinone + NADH + H+ => Ubiquinol + NAD+. Ubiquinone + NADH + H+ + 4 H+ <=> Ubiquinol + NAD+ + 4 H+ (R11945, EC 7.1.1.2). Catalysed by NADH-quinone oxidoreductase subunit A: nuoA (YPD4_2456); NADH-quinone oxidoreductase subunit B: nuoB (YPD4_2457); NADH-quinone oxidoreductase subunit E: nuoE (YPD4_2459); NADH-quinone oxidoreductase subunit F: nuoF (YPD4_2460); NADH-quinone oxidoreductase subunit G: nuoG (YPD4_2461); NADH-quinone oxidoreductase subunit H: nuoH (YPD4_2462); NADH-quinone oxidoreductase subunit I: nuoI (YPD4_2463); NADH-quinone oxidoreductase subunit J: nuoJ (YPD4_2464); NADH-quinone oxidoreductase subunit K: nuoK (YPD4_2465); NADH-quinone oxidoreductase subunit L: nuoL (YPD4_2466); NADH-quinone oxidoreductase subunit M: nuoM (YPD4_2467); NADH-quinone oxidoreductase subunit N: nuoN (YPD4_2468); NADH-quinone oxidoreductase subunit C/D: nuoD (YPD4_2458).

## Other genes on the map
- YPD4_2113: NADH dehydrogenase [K03885; EC 1.6.5.9]
- YPD4_2778: protoheme IX farnesyltransferase [K02257; EC 2.5.1.141]
- cyoD (YPD4_2777): cytochrome O ubiquinol oxidase subunit CyoD [K02300]
- YPD4_2776: cytochrome O ubiquinol oxidase subunit III [K02299]
- cyoB (YPD4_2775): cytochrome O ubiquinol oxidase subunit I [K02298; EC 7.1.1.3]
- cyoA (YPD4_2774): cytochrome O ubiquinol oxidase subunit II [K02297; EC 7.1.1.3]
- cydA (YPD4_0972): cytochrome D ubiquinol oxidase subunit I [K00425; EC 7.1.1.7]
- cydB (YPD4_0973): cytochrome D ubiquinol oxidase subunit II [K00426; EC 7.1.1.7]
- atpA (YPD4_3630): ATP synthase subunit A [K02111; EC 7.1.2.2, 7.2.2.1]
- YPD4_3628: ATP synthase beta subunit protein [K02112; EC 7.1.2.2, 7.2.2.1]
- atpG (YPD4_3629): ATP synthase subunit C [K02115]
- atpH (YPD4_3631): ATP synthase subunit D [K02113]
- atpC (YPD4_3627): ATP synthase subunit epsilon [K02114]
- atpB (YPD4_3633): ATP synthase F0, A subunit [K02108]
- atpF (YPD4_3632): ATP synthase subunit B [K02109]
- ppa (YPD4_3233): inorganic pyrophosphatase [K01507; EC 3.6.1.1]
- ppk (YPD4_2222): polyphosphate kinase [K00937; EC 2.7.4.1]

## Modules complete in this genome
- Fumarate reductase, prokaryotes (M00150)
- NADH:quinone oxidoreductase, prokaryotes (M00144)
- Cytochrome o ubiquinol oxidase (M00417)
